Heme synthesis in Acinetobacter baumannii ABNIH25
Subsystem of AGORA2 Acinetobacter baumannii ABNIH25, a genome-scale metabolic model of Acinetobacter baumannii ABNIH25, version 2.01. It holds 9 reactions and 8 genes.

1. Ferrochelatase, Cytosol
   Fe2+ + Protoporphyrin => 2 H+ + Protoheme  (cytosol)
   Genes: ABNIH25_RS31770

2. Heme O synthase, EC 2.5.1.-
   Farnesyl diphosphate + H2O + Protoheme => Heme O + Diphosphate  (cytosol)
   Genes: ABNIH25_RS22930

3. glutamate-1-semialdehyde aminotransferase, EC 5.4.3.8
   L-Glutamate 1-semialdehyde <=> 5-Amino-4-oxopentanoate  (cytosol)
   Genes: ABNIH25_RS36825

4. Porphobilinogen Synthase, EC 4.2.1.24
   2 5-Amino-4-oxopentanoate => 2 H2O + H+ + Porphobilinogen  (cytosol)
   Genes: ABNIH25_RS26770

5. Hydroxymethylbilane Synthase, EC 2.5.1.61, 4.3.1.8
   H2O + 4 Porphobilinogen => Hydroxymethylbilane + 4 Ammonium  (cytosol)
   Genes: ABNIH25_RS32345

6. Uroporphyrinogen-Iii Synthase, EC 4.2.1.75
   Hydroxymethylbilane => H2O + Uroporphyrinogen III  (cytosol)
   Genes: ABNIH25_RS32340

7. Uroporphyrinogen Decarboxylase (Uroporphyrinogen Iii), EC 4.1.1.37
   4 H+ + Uroporphyrinogen III => 4 CO2 + Coproporphyrinogen III  (cytosol)
   Genes: ABNIH25_RS37300

8. Coproporphyrinogen Oxidase (O2 Required), EC 1.3.3.3
   Coproporphyrinogen III + 2 H+ + O2 => 2 CO2 + 2 H2O + Protoporphyrinogen IX  (cytosol)
   Genes: ABNIH25_RS24825

9. uroporphyrinogen decarboxylase (uroporphyrinogen I), EC 4.1.1.37
   UroporphyrinogenI + 4 H+ => 4 CO2 + Coproporphyrinogen I  (cytosol)
   Genes: ABNIH25_RS37300

Genes: ABNIH25_RS24825, ABNIH25_RS31770, ABNIH25_RS36825, ABNIH25_RS22930, ABNIH25_RS32345, ABNIH25_RS26770, ABNIH25_RS32340, ABNIH25_RS37300